Fischerella-sp-NIES-3754 (paromita98/RECONSTRUCTION-OF-GENOME-SCALE-METABOLIC-MODEL): sporopollenin precursors biosynthesis
Organism: an organism or community that the file does not name
47 reactions.

1. Butanoate:CoA ligase (AMP-forming) (rxn00873_c0), EC 6.2.1.3
   ATP + CoA + Butyrate => PPi + H+ + AMP + Butyryl-CoA  (cytosol)

2. FACOAL140(ISO) (rxn05247_c0), EC 6.2.1.3
   ATP + CoA + fa1 => PPi + AMP + fa1coa  (cytosol)

3. FACOAL150(anteiso) (rxn05248_c0), EC 6.2.1.3
   ATP + CoA + fa4 => PPi + AMP + fa4coa  (cytosol)

4. FACOAL150(ISO) (rxn05249_c0), EC 6.2.1.3
   ATP + CoA + fa3 => PPi + AMP + fa3coa  (cytosol)

5. FACOAL160(ISO) (rxn05250_c0), EC 6.2.1.3
   ATP + CoA + fa6 => PPi + AMP + fa6coa  (cytosol)

6. FACOAL170(anteiso) (rxn05251_c0), EC 6.2.1.3
   ATP + CoA + fa12 => PPi + AMP + fa12coa  (cytosol)

7. FACOAL170(ISO) (rxn05252_c0), EC 6.2.1.3
   ATP + CoA + fa11 => PPi + AMP + fa11coa  (cytosol)

8. fatty-acid-CoA ligase (decanoate transport via vectoral Co-A coupling) (rxn08448_c0), EC 6.2.1.3
   ATP [cytosol] + CoA [cytosol] + H+ [extracellular space] + Decanoate [extracellular space] => PPi [cytosol] + 2 H+ [cytosol] + AMP [cytosol] + Decanoyl-CoA [cytosol]

9. decanoyl-CoA hydrolase (rxn08439_c0), EC 3.1.2.2
   H2O + Decanoyl-CoA => H+ + CoA + Decanoate  (cytosol)

10. fatty-acid--CoA ligase (decanoate), peroxisomal (rxn09453_c0), EC 6.2.1.3
   ATP + CoA + Decanoate => PPi + H+ + AMP + Decanoyl-CoA  (cytosol)

11. fatty-acid-CoA ligase (dodecanoate transport via vectoral Co-A coupling) (rxn08449_c0), EC 6.2.1.3
   ATP [cytosol] + CoA [cytosol] + H+ [extracellular space] + ddca [extracellular space] => PPi [cytosol] + 2 H+ [cytosol] + AMP [cytosol] + Lauroyl-CoA [cytosol]

12. lauroyl-CoA hydrolase (rxn08440_c0), EC 3.1.2.2
   H2O + Lauroyl-CoA => H+ + CoA + ddca  (cytosol)

13. acyl-coenzyme A ligase (rxn09452_c0), EC 6.2.1.3
   ATP + CoA + ddca => PPi + H+ + AMP + Lauroyl-CoA  (cytosol)

14. fatty-acid-CoA ligase (tetradecanoate transport via vectoral Co-A coupling) (rxn08450_c0), EC 6.2.1.3
   ATP [cytosol] + CoA [cytosol] + H+ [extracellular space] + Myristic acid [extracellular space] => PPi [cytosol] + 2 H+ [cytosol] + AMP [cytosol] + Myristoyl-CoA [cytosol]

15. myristoyl-CoA hydrolase (rxn08441_c0), EC 3.1.2.2
   H2O + Myristoyl-CoA => H+ + CoA + Myristic acid  (cytosol)

16. acyl-coenzyme A ligase (rxn05736_c0), EC 6.2.1.3
   ATP + CoA + Myristic acid => PPi + H+ + AMP + Myristoyl-CoA  (cytosol)

17. fatty-acid-CoA ligase (tetradecenoate transport via vectoral Co-A coupling) (rxn08451_c0), EC 6.2.1.3
   ATP [cytosol] + CoA [cytosol] + H+ [extracellular space] + tetradecenoate [extracellular space] => PPi [cytosol] + H+ [cytosol] + AMP [cytosol] + Tetradecenoyl-CoA [cytosol]

18. fatty-acid-CoA ligase (hexadecanoate transport via vectoral Co-A coupling) (rxn08452_c0), EC 6.2.1.3
   ATP [cytosol] + CoA [cytosol] + H+ [extracellular space] + Palmitate [extracellular space] => PPi [cytosol] + 2 H+ [cytosol] + AMP [cytosol] + Palmitoyl-CoA [cytosol]

19. Palmitoyl-CoA hydrolase (rxn00943_c0), EC 3.1.2.2
   H2O + Palmitoyl-CoA => H+ + CoA + Palmitate  (cytosol)

20. Palmitate:CoA ligase (AMP-forming) (rxn00947_c0), EC 6.2.1.3
   ATP + CoA + Palmitate => PPi + H+ + AMP + Palmitoyl-CoA  (cytosol)

21. fatty-acid-CoA ligase (hexadecenoate transport via vectoral Co-A coupling) (rxn08453_c0), EC 6.2.1.3
   ATP [cytosol] + CoA [cytosol] + H+ [extracellular space] + hexadecenoate [extracellular space] => PPi [cytosol] + H+ [cytosol] + AMP [cytosol] + Hexadecenoyl-CoA [cytosol]

22. fatty-acid-CoA ligase (octadecanoate transport via vectoral Co-A coupling) (rxn08454_c0), EC 6.2.1.3
   ATP [cytosol] + CoA [cytosol] + H+ [extracellular space] + ocdca [extracellular space] => PPi [cytosol] + 2 H+ [cytosol] + AMP [cytosol] + strcoa [cytosol]

23. Stearoyl-CoA hydrolase (rxn08444_c0), EC 3.1.2.2
   H2O + strcoa => H+ + CoA + ocdca  (cytosol)

24. acyl-coenzyme A ligase (rxn09449_c0), EC 6.2.1.3
   ATP + CoA + ocdca => PPi + H+ + AMP + strcoa  (cytosol)

25. fatty-acid-CoA ligase (octadecenoate transport via vectoral Co-A coupling) (rxn08455_c0), EC 6.2.1.3
   ATP [cytosol] + CoA [cytosol] + H+ [extracellular space] + octadecenoate [extracellular space] => PPi [cytosol] + H+ [cytosol] + AMP [cytosol] + Octadecenoyl-CoA [cytosol]

26. fatty-acid-CoA ligase (hexanoate transport via vectoral Co-A coupling) (rxn08456_c0), EC 6.2.1.3
   ATP [cytosol] + CoA [cytosol] + H+ [extracellular space] + Hexanoate [extracellular space] => PPi [cytosol] + 2 H+ [cytosol] + AMP [cytosol] + Hexanoyl-CoA [cytosol]

27. fatty-acid-CoA ligase (octanoate transport via vectoral Co-A coupling) (rxn08457_c0), EC 6.2.1.3
   ATP [cytosol] + CoA [cytosol] + H+ [extracellular space] + octanoate [extracellular space] => PPi [cytosol] + 2 H+ [cytosol] + AMP [cytosol] + Octanoyl-CoA [cytosol]

28. octanoyl-CoA ligase (rxn09444_c0), EC 6.2.1.3
   ATP + CoA + octanoate => PPi + H+ + AMP + Octanoyl-CoA  (cytosol)

29. fatty-acid--CoA ligase (octadecynoate) (rxn09447_c0), EC 6.2.1.3
   ATP + CoA + octadecynoate => PPi + AMP + Octadecynoyl-CoA  (cytosol)

30. fatty-acid--CoA ligase (Iso-C16:1) (rxn10019_c0), EC 6.2.1.3
   ATP + CoA + Fatty acid (Iso-C16:1) <=> PPi + H+ + AMP + Iso-C16:1 CoA  (cytosol)

31. fatty-acid--CoA ligase (anteiso-C17:1) (rxn10020_c0), EC 6.2.1.3
   ATP + CoA + Fatty acid (Anteiso-C17:1) <=> PPi + H+ + AMP + Anteiso-C17:1 CoA  (cytosol)

32. fatty-acid--CoA ligase (Iso-C17:1) (rxn10021_c0), EC 6.2.1.3
   ATP + CoA + Fatty acid (Iso-C17:1) <=> PPi + H+ + AMP + Iso-C17:1 CoA  (cytosol)

33. fatty-acid--CoA ligase (Iso-C14:0) (rxn10404_c0), EC 6.2.1.3
   ATP + CoA + fa1 => PPi + AMP + Iso-C14:0 CoA  (cytosol)

34. fatty-acid--CoA ligase (anteiso-C15:0) (rxn10405_c0), EC 6.2.1.3
   ATP + CoA + fa4 => PPi + AMP + Anteiso-C15:0 CoA  (cytosol)

35. fatty-acid--CoA ligase (Iso-C15:0) (rxn10406_c0), EC 6.2.1.3
   ATP + CoA + fa3 => PPi + AMP + Iso-C15:0 CoA  (cytosol)

36. fatty-acid--CoA ligase (Iso-C16:0) (rxn10407_c0), EC 6.2.1.3
   ATP + CoA + fa6 => PPi + AMP + Iso-C16:0 CoA  (cytosol)

37. fatty-acid--CoA ligase (Iso-C17:0) (rxn10409_c0), EC 6.2.1.3
   ATP + CoA + fa11 => PPi + AMP + Iso-C17:0 CoA  (cytosol)

38. Icosanoyl-CoA hydrolase (rxn11710_c0), EC 3.1.2.2
   H2O + Icosanoyl-CoA => 2 H+ + CoA + Arachidic acid  (cytosol)

39. Oleoyl-CoA hydrolase (rxn11711_c0), EC 3.1.2.2
   H2O + Oleoyl-CoA => H+ + CoA + Oleate  (cytosol)

40. acyl coa transferase (c18:1(c9)) (rxn12282_c0), EC 6.2.1.3
   ATP + CoA + Oleate => PPi + H+ + AMP + cis-octadec-9-enoyl-coa  (cytosol)

41. Linoleoyl-CoA hydrolase (rxn11712_c0), EC 3.1.2.2
   H2O + Linoleoyl-CoA => 2 H+ + CoA + Linoleate  (cytosol)

42. rxn11713 (rxn11713_c0), EC 3.1.2.2
   H2O + alpha-Linolenoyl-CoA => 2 H+ + CoA + Linolenate  (cytosol)

43. rxn11714 (rxn11714_c0), EC 3.1.2.2
   H2O + (5Z,8Z,11Z,14Z,17Z)-Icosapentaenoyl-CoA => 2 H+ + CoA + Eicosapentaenoic acid  (cytosol)

44. rxn11715 (rxn11715_c0), EC 3.1.2.2
   H2O + (4Z,7Z,10Z,13Z,16Z,19Z)-Docosahexaenoyl-CoA => 2 H+ + CoA + Docosahexaenoic acid  (cytosol)

45. rxn11716 (rxn11716_c0), EC 3.1.2.2
   H2O + gamma-Linolenoyl-CoA => 2 H+ + CoA + Gamolenic acid  (cytosol)

46. rxn11717 (rxn11717_c0), EC 3.1.2.2
   H2O + 8,11,14-Icosatrienoyl-CoA => 2 H+ + CoA + 8,11,14-Icosatrienoate  (cytosol)

47. rxn11718 (rxn11718_c0), EC 3.1.2.2
   H2O + Arachidonyl-CoA => 2 H+ + CoA + Arachidonate  (cytosol)